Anaplerotic Reactions in an organism or community that the file does not name
Subsystem of SRR9206178.asm1 (Gibbons-Lab/2021_microbiome_course_data), a genome-scale metabolic model of an organism or community that the file does not name. It holds 4 reactions and 4 genes.
The model file names no subsystems; reactions are grouped by the subsystem or pathway that their identifiers have in BiGG, VMH, KEGG or MetaCyc, so a group may be only a fragment of its pathway.

1. Malic enzyme (NAD), EC 1.1.1.38, 1.1.1.39
   L-Malate + Nicotinamide adenine dinucleotide → CO2 + Nicotinamide adenine dinucleotide - reduced + Pyruvate  (cytosol)
   Genes: k141_58_157

2. Malic enzyme (NADP), EC 1.1.1.40
   L-Malate + Nicotinamide adenine dinucleotide phosphate → CO2 + Nicotinamide adenine dinucleotide phosphate - reduced + Pyruvate  (cytosol)
   Genes: k141_58_157

3. Inorganic diphosphatase, EC 3.6.1.1
   H2O + Diphosphate → H+ + 2 Phosphate  (cytosol)
   Genes: k141_13_121 or k141_42_62

4. Phosphoenolpyruvate carboxykinase, EC 4.1.1.49
   ATP + Oxaloacetate → ADP + CO2 + Phosphoenolpyruvate  (cytosol)
   Genes: k141_23_34